A KEGG organism pathway
Organism: Sinocyclocheilus anshuiensis (Eukaryotes > Animals > Fishes > Cypriniformes) (part 13 of 14)
The steps and any description are KEGG's general ones. This genome's genes are matched to them by orthology.

[Further reactions]
* Phylloquinone <=> Vitamin K1 epoxide. Phylloquinone + Oxidized dithiothreitol + H2O <=> Vitamin K1 epoxide + Dithiothreitol (R03511, EC 1.17.4.4). Catalysed by vitamin-K-epoxide reductase (warfarin-sensitive): 107654009, vkorc1l1 (107654281), 107701846.
* Vitamin K1 epoxide <=> Phylloquinol. Gla protein + Vitamin K1 epoxide + H2O <=> Gla protein precursor + Phylloquinol + CO2 + Oxygen (R05144, EC 4.1.1.90). Catalysed by vitamin K-dependent gamma-carboxylase: 107686456, 107688460.
* 2-Hydroxyglutarate <=> 2-Oxoglutarate. 2-Hydroxyglutarate + FAD <=> 2-Oxoglutarate + FADH2 (R03534, EC 1.1.99.2). Catalysed by 2-hydroxyglutarate dehydrogenase: 107654945, 107682613.
* Carbamate <=> Carbamoyl phosphate. ATP + Carbamate <=> ADP + Carbamoyl phosphate (R01395, EC 6.3.5.5). Catalysed by carbamoyl-phosphate synthase / aspartate carbamoyltransferase / dihydroorotase: cad.
* L-Selenocysteine <=> L-Alanine + Hydrogen selenide. L-Selenocysteine + Reduced acceptor <=> Hydrogen selenide + L-Alanine + Acceptor (R03599, EC 4.4.1.16). Catalysed by selenocysteine lyase: scly (107696764).
* Hydrogen selenide <=> Selenophosphoric acid. ATP + Hydrogen selenide + H2O <=> AMP + Selenophosphoric acid + Orthophosphate (R03595, EC 2.7.9.3). Catalysed by selenide, water dikinase: 107671154, 107686537.
* Selenophosphoric acid <=> L-Selenocysteinyl-tRNA(Sec). O-Phosphoseryl-tRNA(Sec) + Selenophosphoric acid + H2O <=> L-Selenocysteinyl-tRNA(Sec) + 2 Orthophosphate (R08224, EC 2.9.1.2). Catalysed by O-phospho-L-seryl-tRNASec:L-selenocysteinyl-tRNA synthase: 107675416, 107691835.
* Linoleate <=> Phosphatidylcholine. Phosphatidylcholine + H2O <=> 1-Acyl-sn-glycero-3-phosphocholine + Linoleate (R07064, EC 3.1.1.4). Catalysed by secretory phospholipase A2: pla2g12b, pla2g3, 107665940, 107672398, 107674667, 107687982, 107687988, pla2g12a, 107694032, 107702679, 107703140, 107703141, 107703142, 107703381, 107704109; phospholipase B1, membrane-associated: 107654820, plb1; cytosolic phospholipase A2: 107654280, pla2g4c, 107677770, 107689769, 107689812, 107693742, 107696149, 107698318, 107701849, 107701850, 107701851, 107701853; calcium-independent phospholipase A2: 107667889, 107704553; HRAS-like suppressor 3: 107676524, 107680588, 107680652, 107694489, 107703067.
* Glutaminyl-tRNA <=> L-Glutamine. ATP + L-Glutamine + tRNA(Gln) <=> AMP + Diphosphate + Glutaminyl-tRNA (R03652, EC 6.1.1.18). Catalysed by glutaminyl-tRNA synthetase: qars1 (107687127), 107693419.
* L-Dopachrome <=> 5,6-Dihydroxyindole-2-carboxylate (R03673, EC 5.3.3.12). Catalysed by dopachrome tautomerase: 107662564, dct (107666652).
* 5,6-Dihydroxyindole-2-carboxylate <=> 5,6-Indolequinone-2-carboxylic acid. 2 5,6-Dihydroxyindole-2-carboxylate + Oxygen <=> 2 5,6-Indolequinone-2-carboxylic acid + 2 H2O (R08965, EC 1.14.18.-). Catalysed by tyrosinase-related protein 1: 107656198, tyrp1a (107677891), 107702360.
* 5,6-Dihydroxyindole <=> Indole-5,6-quinone. 2 5,6-Dihydroxyindole + Oxygen <=> 2 Indole-5,6-quinone + 2 H2O (R04884, EC 1.14.18.1). Catalysed by tyrosinase: 107669900, tyr.
* 2-Dehydro-3-deoxy-L-fuconate <=> L-Fuconate. L-Fuconate <=> 2-Dehydro-3-deoxy-L-fuconate + H2O (R03688, EC 4.2.1.68). Catalysed by L-fuconate dehydratase: enosf1 (107686836).
* Aminoacetone <=> Methylglyoxal. Aminoacetone + H2O + Oxygen <=> Methylglyoxal + Ammonia + Hydrogen peroxide (R02529, EC 1.4.3.21, 1.4.3.4). Catalysed by monoamine oxidase: maoa, 107678040, 107688586, 107695498; primary-amine oxidase: 107658518, 107689706.
* Linoleoyl-CoA <=> gamma-Linolenoyl-CoA. Linoleoyl-CoA + 2 Ferrocytochrome b5 + Oxygen + 2 H+ <=> gamma-Linolenoyl-CoA + 2 Ferricytochrome b5 + 2 H2O (R03814, EC 1.14.19.3). Catalysed by acyl-CoA 6-desaturase (Delta-6 desaturase): 107655157, 107674834.
* Phylloquinone <=> Phylloquinol. Phylloquinone + NADH + H+ <=> Phylloquinol + NAD+ (R03816, EC 1.6.5.2). Catalysed by NAD(P)H dehydrogenase (quinone): nqo1, 107670699, 107695589.
* Tryparedoxin <=> Tryparedoxin disulfide. 2'-Deoxyribonucleoside diphosphate + Tryparedoxin disulfide + H2O <=> Ribonucleoside diphosphate + Tryparedoxin (R08363, EC 1.17.4.1). Catalysed by ribonucleoside-diphosphate reductase subunit M1: 107673837, rrm1; ribonucleoside-diphosphate reductase subunit M2: 107668265, rrm2, rrm2b.
* Protein lysine <=> Protein N6-methyl-L-lysine. Protein lysine + S-Adenosyl-L-methionine <=> Protein N6-methyl-L-lysine + S-Adenosyl-L-homocysteine (R03875, EC 2.1.1.354, 2.1.1.355, 2.1.1.356, 2.1.1.357, 2.1.1.359, 2.1.1.360, 2.1.1.361, 2.1.1.364, 2.1.1.367, 2.1.1.370, 2.1.1.371, 2.1.1.60). Catalysed by [histone H3]-lysine9 N-methyltransferase (ecotropic virus integration site 1 protein): 107683385, 107704745; [histone H3]-lysine4 N-trimethyltransferase ASH1L: 107656475, 107673015, 107685579, 107693346; [histone H3]-lysine4 N-trimethyltransferase MLL1: 107683818, 107690455; [histone H3]-lysine4 N-trimethyltransferase MLL2: 107681934, 107695802; [histone H3]-lysine4 N-trimethyltransferase MLL3: 107655805, 107664649, kmt2cb (107671648), 107693534; [histone H3]-lysine4 N-trimethyltransferase MLL5: kmt2e (107680023), 107694189; [histone H3]-lysine9 N-trimethyltransferase SUV39H: suv39h1a (107668084), 107669636, 107679310; [histone H3]-lysine9 N-trimethyltransferase EHMT: 107661424, 107681217, 107692285, 107694038, 107694747; [histone H3]-lysine4 N-trimethyltransferase SETD1: 107658500, 107658592, 107659604, 107669245, 107689149, 107689688; [histone H3]-lysine36 N-trimethyltransferase: 107673014, 107685560; [histone H3]-lysine36 N-dimethyltransferase NSD2: nsd2 (107666517), 107695025; [histone H3]-lysine4 N-dimethyltransferase / [histone H3]-lysine27 N-dimethyltransferase: nsd3 (107678004), 107687514; [histone H3]-lysine4/36 N-trimethyltransferase SMYD: smyd2b (107660544), smyd1b (107661523), 107674111, smyd1a (107674919), 107678788, 107681937, smyd3 (107693165), smyd2a (107697773); [histone H3]-lysine79 N-trimethyltransferase: dot1l (107655195), 107676944; [histone H4]-lysine20 N-methyltransferase SETD8: 107655184, 107657332, kmt5ab (107693405), 107702926, 107704173; [histone H3]-lysine27 N-trimethyltransferase EZH2: ezh2 (107686697), 107695380; [histone H3]-lysine4 N-methyltransferase: 107676520, 107680671; [histone H3]-lysine9 N-trimethyltransferase PRDM2: 107669650, 107679681, 107685661, 107691354; [histone H3]-lysine36 N-dimethyltransferase SETMAR: 107659535, setmar (107686011); [histone H3]-lysine4 N-trimethyltransferase MLL4: 107665484, 107675870, 107693264, 107701550; [histone H3]-lysine36 N-dimethyltransferase NSD1: 107668568, nsd1a (107680604), nsd1b (107692785), 107697366; [histone H3]-lysine27 N-trimethyltransferase EZH1: 107654511, 107688127; [histone H3]-lysine9 N-trimethyltransferase SETDB2: setdb2 (107694468); calmodulin-lysine N-methyltransferase: 107666367, 107698723; [histone H4]-lysine20 N-methyltransferase PRDM6: 107703628, prdm6 (107704572); [histone H3]-lysine4 N-trimethyltransferase PRDM7/9: 107675671, 107684768; [histone H3]-lysine9 N-methyltransferase: prdm16 (107687110), 107691062.
* Protein N6-methyl-L-lysine <=> Protein N6,N6-dimethyl-L-lysine. S-Adenosyl-L-methionine + Protein N6-methyl-L-lysine <=> S-Adenosyl-L-homocysteine + Protein N6,N6-dimethyl-L-lysine (R04866, EC 2.1.1.354, 2.1.1.355, 2.1.1.356, 2.1.1.357, 2.1.1.359, 2.1.1.360, 2.1.1.362, 2.1.1.370, 2.1.1.371, 2.1.1.60). Catalysed by [histone H3]-lysine4 N-trimethyltransferase ASH1L: 107656475, 107673015, 107685579, 107693346; [histone H3]-lysine4 N-trimethyltransferase MLL1: 107683818, 107690455; [histone H3]-lysine4 N-trimethyltransferase MLL2: 107681934, 107695802; [histone H3]-lysine4 N-trimethyltransferase MLL3: 107655805, 107664649, kmt2cb, 107693534; [histone H3]-lysine4 N-trimethyltransferase MLL5: kmt2e, 107694189; [histone H3]-lysine9 N-trimethyltransferase SUV39H: suv39h1a, 107669636, 107679310; [histone H3]-lysine9 N-trimethyltransferase EHMT: 107661424, 107681217, 107692285, 107694038, 107694747; [histone H3]-lysine4 N-trimethyltransferase SETD1: 107658500, 107658592, 107659604, 107669245, 107689149, 107689688; [histone H3]-lysine36 N-trimethyltransferase: 107673014, 107685560; [histone H3]-lysine36 N-dimethyltransferase NSD2: nsd2, 107695025; [histone H3]-lysine4 N-dimethyltransferase / [histone H3]-lysine27 N-dimethyltransferase: nsd3, 107687514; [histone H3]-lysine4/36 N-trimethyltransferase SMYD: smyd2b, smyd1b, 107674111, smyd1a, 107678788, 107681937, smyd3, smyd2a; [histone H3]-lysine79 N-trimethyltransferase: dot1l, 107676944; [histone H4]-N-methyl-L-lysine20 N-methyltransferase: 107658443, 107672243, kmt5c (107674147), kmt5b (107694947); [histone H3]-lysine27 N-trimethyltransferase EZH2: ezh2, 107695380; [histone H3]-lysine9 N-trimethyltransferase PRDM2: 107669650, 107679681, 107685661, 107691354; [histone H3]-lysine36 N-dimethyltransferase SETMAR: 107659535, setmar; [histone H3]-lysine4 N-trimethyltransferase MLL4: 107665484, 107675870, 107693264, 107701550; [histone H3]-lysine36 N-dimethyltransferase NSD1: 107668568, nsd1a, nsd1b, 107697366; [histone H3]-lysine27 N-trimethyltransferase EZH1: 107654511, 107688127; [histone H3]-lysine9 N-trimethyltransferase SETDB2: setdb2; calmodulin-lysine N-methyltransferase: 107666367, 107698723; [histone H3]-lysine4 N-trimethyltransferase PRDM7/9: 107675671, 107684768.
* Protein N6,N6-dimethyl-L-lysine <=> Protein N6,N6,N6-trimethyl-L-lysine. S-Adenosyl-L-methionine + Protein N6,N6-dimethyl-L-lysine <=> S-Adenosyl-L-homocysteine + Protein N6,N6,N6-trimethyl-L-lysine (R04867, EC 2.1.1.354, 2.1.1.355, 2.1.1.356, 2.1.1.359, 2.1.1.360, 2.1.1.366, 2.1.1.60). Catalysed by [histone H3]-lysine4 N-trimethyltransferase ASH1L: 107656475, 107673015, 107685579, 107693346; [histone H3]-lysine4 N-trimethyltransferase MLL1: 107683818, 107690455; [histone H3]-lysine4 N-trimethyltransferase MLL2: 107681934, 107695802; [histone H3]-lysine4 N-trimethyltransferase MLL3: 107655805, 107664649, kmt2cb, 107693534; [histone H3]-lysine4 N-trimethyltransferase MLL5: kmt2e, 107694189; [histone H3]-lysine9 N-trimethyltransferase SUV39H: suv39h1a, 107669636, 107679310; [histone H3]-lysine9 N-trimethyltransferase EHMT: 107661424, 107681217, 107692285, 107694038, 107694747; [histone H3]-N6,N6-dimethyl-lysine9 N-methyltransferase: 107656477, 107671207, 107693347, setdb1b (107700161); [histone H3]-lysine4 N-trimethyltransferase SETD1: 107658500, 107658592, 107659604, 107669245, 107689149, 107689688; [histone H3]-lysine36 N-trimethyltransferase: 107673014, 107685560; [histone H3]-lysine36 N-dimethyltransferase NSD2: nsd2, 107695025; [histone H3]-lysine4 N-dimethyltransferase / [histone H3]-lysine27 N-dimethyltransferase: nsd3, 107687514; [histone H3]-lysine4/36 N-trimethyltransferase SMYD: smyd2b, smyd1b, 107674111, smyd1a, 107678788, 107681937, smyd3, smyd2a; [histone H3]-lysine79 N-trimethyltransferase: dot1l, 107676944; [histone H3]-lysine27 N-trimethyltransferase EZH2: ezh2, 107695380; [histone H3]-lysine9 N-trimethyltransferase PRDM2: 107669650, 107679681, 107685661, 107691354; [histone H3]-lysine4 N-trimethyltransferase MLL4: 107665484, 107675870, 107693264, 107701550; [histone H3]-lysine36 N-dimethyltransferase NSD1: 107668568, nsd1a, nsd1b, 107697366; [histone H3]-lysine27 N-trimethyltransferase EZH1: 107654511, 107688127; [histone H3]-lysine9 N-trimethyltransferase SETDB2: setdb2; calmodulin-lysine N-methyltransferase: 107666367, 107698723; [histone H3]-lysine4 N-trimethyltransferase PRDM7/9: 107675671, 107684768.
* Glutaminyl-tRNA <=> L-Glutamyl-tRNA(Gln). Glutaminyl-tRNA + L-Glutamate + Orthophosphate + ADP <=> L-Glutamyl-tRNA(Gln) + L-Glutamine + ATP + H2O (R03905, EC 6.3.5.7). Catalysed by aspartyl-tRNA(Asn)/glutamyl-tRNA(Gln) amidotransferase subunit A: qrsl1 (107654864), 107659251; aspartyl-tRNA(Asn)/glutamyl-tRNA(Gln) amidotransferase subunit B: gatb (107695556); aspartyl-tRNA(Asn)/glutamyl-tRNA(Gln) amidotransferase subunit C: 107654604, 107672604.
* Chondroitin <=> Dermatan (R04104, EC 5.1.3.19). Catalysed by chondroitin-glucuronate 5-epimerase: 107655710, dse (107670255), 107674195, 107679326, 107693467, 107704356.
* 3-Hydroxyisovaleryl-CoA <=> 3-Methylcrotonyl-CoA. 3-Hydroxyisovaleryl-CoA <=> 3-Methylcrotonyl-CoA + H2O (R04137, EC 4.2.1.17). Catalysed by enoyl-CoA hydratase: 107666378, 107676592; enoyl-CoA hydratase / 3-hydroxyacyl-CoA dehydrogenase / 3,2-trans-enoyl-CoA isomerase: ehhadh; enoyl-CoA hydratase / long-chain 3-hydroxyacyl-CoA dehydrogenase: 107666258, hadhab, 107691000, 107697212.
* 2-Acyl-1-alkyl-sn-glycero-3-phosphate <=> 1-Alkyl-2-acylglycerol. 2-Acyl-1-alkyl-sn-glycero-3-phosphate + H2O <=> 1-Alkyl-2-acylglycerol + Orthophosphate (R04162, EC 3.1.3.4). Catalysed by phospholipid phosphatase: plpp2a, 107657212, plpp1b, 107661820, 107667850, 107670514, 107676990, plpp1a, 107686491, 107697342, 107699401, 107704593.
* Globoside <=> alpha-D-Galactosyl-(1->4)-beta-D-galactosyl-(1->4)-beta-D-glucosyl-(1<->1)-ceramide. alpha-D-Galactosyl-(1->4)-beta-D-galactosyl-(1->4)-beta-D-glucosyl-(1<->1)-ceramide + N-Acetyl-D-galactosamine <=> Globoside + H2O (R04184, EC 3.2.1.52). Catalysed by hexosaminidase: 107655935, hexa, 107700931.
* alpha-D-Galactosyl-(1->4)-beta-D-galactosyl-(1->4)-beta-D-glucosyl-(1<->1)-ceramide <=> Lactosylceramide. alpha-D-Galactosyl-(1->4)-beta-D-galactosyl-(1->4)-beta-D-glucosyl-(1<->1)-ceramide + H2O <=> D-Galactose + Lactosylceramide (R03618, EC 3.2.1.22). Catalysed by alpha-galactosidase: gla.
* (2S,3S)-3-Hydroxy-2-methylbutanoyl-CoA <=> 2-Methylacetoacetyl-CoA. (2S,3S)-3-Hydroxy-2-methylbutanoyl-CoA + NAD+ <=> 2-Methylacetoacetyl-CoA + NADH + H+ (R04203, EC 1.1.1.178, 1.1.1.35). Catalysed by 3-hydroxyacyl-CoA dehydrogenase: hadh, 107684325; enoyl-CoA hydratase / 3-hydroxyacyl-CoA dehydrogenase / 3,2-trans-enoyl-CoA isomerase: ehhadh; 3-hydroxyacyl-CoA dehydrogenase / 3-hydroxy-2-methylbutyryl-CoA dehydrogenase: 107656989, hsd17b10 (107672063).
* (2S,3S)-3-Hydroxy-2-methylbutanoyl-CoA <=> 2-Methylbut-2-enoyl-CoA. (2S,3S)-3-Hydroxy-2-methylbutanoyl-CoA <=> 2-Methylbut-2-enoyl-CoA + H2O (R04204, EC 4.2.1.17). Catalysed by enoyl-CoA hydratase: 107666378, 107676592; enoyl-CoA hydratase / 3-hydroxyacyl-CoA dehydrogenase / 3,2-trans-enoyl-CoA isomerase: ehhadh; enoyl-CoA hydratase / long-chain 3-hydroxyacyl-CoA dehydrogenase: 107666258, hadhab, 107691000, 107697212.
* 2-Methylbut-2-enoyl-CoA <=> (S)-2-Methylbutanoyl-CoA. (S)-2-Methylbutanoyl-CoA + Acceptor <=> 2-Methylbut-2-enoyl-CoA + Reduced acceptor (R03172, EC 1.3.8.1, 1.3.8.5, 1.3.8.7). Catalysed by butyryl-CoA dehydrogenase: 107689539; acyl-CoA dehydrogenase: 107674066, 107688505; short-chain 2-methylacyl-CoA dehydrogenase: acadsb.
* 2-Aminoethylphosphonate <=> CMP-2-aminoethylphosphonate. CTP + 2-Aminoethylphosphonate <=> Diphosphate + CMP-2-aminoethylphosphonate (R04247, EC 2.7.7.14). Catalysed by ethanolamine-phosphate cytidylyltransferase: 107698197, 107701914, pcyt2.
* CMP-2-aminoethylphosphonate <=> Diacylglyceryl-2-aminoethylphosphonate. CMP-2-aminoethylphosphonate + 1,2-Diacyl-sn-glycerol <=> CMP + Diacylglyceryl-2-aminoethylphosphonate (R04920, EC 2.7.8.1). Catalysed by ethanolaminephosphotransferase: 107656545, selenoi; choline/ethanolamine phosphotransferase: 107665002, cept1b, cept1a.
* trans-3-Hydroxy-L-proline <=> 1-Pyrroline-2-carboxylate. trans-3-Hydroxy-L-proline <=> 1-Pyrroline-2-carboxylate + H2O (R04374, EC 4.2.1.77). Catalysed by trans-L-3-hydroxyproline dehydratase: 107684001.
* 1-(1-Alkenyl)-sn-glycero-3-phosphoethanolamine <=> O-1-Alk-1-enyl-2-acyl-sn-glycero-3-phosphoethanolamine. Acyl-CoA + 1-(1-Alkenyl)-sn-glycero-3-phosphoethanolamine <=> CoA + O-1-Alk-1-enyl-2-acyl-sn-glycero-3-phosphoethanolamine (R04413, EC 2.3.1.121). Catalysed by lysophospholipid acyltransferase: lpcat4.
* O-1-Alk-1-enyl-2-acyl-sn-glycero-3-phosphoethanolamine <=> 1-Alkyl-2-acylglycerophosphoethanolamine. 1-Alkyl-2-acylglycerophosphoethanolamine + 2 Ferrocytochrome b5 + Oxygen + 2 H+ <=> O-1-Alk-1-enyl-2-acyl-sn-glycero-3-phosphoethanolamine + 2 Ferricytochrome b5 + 2 H2O (R04571, EC 1.14.19.77). Catalysed by plasmanylethanolamine desaturase: 107669672, 107672277, peds1b (107679882), 107686280, 107686334.
* O-1-Alk-1-enyl-2-acyl-sn-glycero-3-phosphoethanolamine <=> 1-Alkenyl-2-acylglycerol. O-1-Alk-1-enyl-2-acyl-sn-glycero-3-phosphoethanolamine + CMP <=> 1-Alkenyl-2-acylglycerol + CDP-ethanolamine (R07384, EC 2.7.8.1). Catalysed by ethanolaminephosphotransferase: 107656545, selenoi; choline/ethanolamine phosphotransferase: 107665002, cept1b, cept1a.
* O-1-Alk-1-enyl-2-acyl-sn-glycero-3-phosphoethanolamine <=> 2-Acyl-1-(1-alkenyl)-sn-glycero-3-phosphate. O-1-Alk-1-enyl-2-acyl-sn-glycero-3-phosphoethanolamine + H2O <=> 2-Acyl-1-(1-alkenyl)-sn-glycero-3-phosphate + Ethanolamine (R07385, EC 3.1.4.4). Catalysed by phospholipase D1/2: 107661209, 107663402, 107663701, 107680234, 107681321, 107685440, 107688495; phospholipase D3/4: 107670592, pld4, 107692499.
* Phosphatidylinositol-3,4,5-trisphosphate <=> 1-Phosphatidyl-D-myo-inositol 4,5-bisphosphate. Phosphatidylinositol-3,4,5-trisphosphate + H2O <=> 1-Phosphatidyl-D-myo-inositol 4,5-bisphosphate + Orthophosphate (R04513, EC 3.1.3.67). Catalysed by phosphatidylinositol-3,4,5-trisphosphate 3-phosphatase and dual-specificity protein phosphatase PTEN: ptenb, ptena, 107680269, 107689801.
* Phosphatidylinositol-3,4,5-trisphosphate <=> 1-Phosphatidyl-D-myo-inositol 4,5-bisphosphate. ATP + 1-Phosphatidyl-D-myo-inositol 4,5-bisphosphate <=> ADP + Phosphatidylinositol-3,4,5-trisphosphate (R04545, EC 2.7.1.153). Catalysed by phosphatidylinositol-4,5-bisphosphate 3-kinase catalytic subunit alpha/beta/delta: 107653898, pik3cb (107655300), 107671515, pik3ca (107677508), 107681979, 107685965, 107695767; phosphatidylinositol-4,5-bisphosphate 3-kinase catalytic subunit gamma: 107656384, 107658948, 107699595.
* D-Galactosyl-N-acetyl-D-galactosaminyl-(N-acetylneuraminyl)-D-galactosyl-D-glucosylceramide <=> N-Acetyl-D-galactosaminyl-(N-acetylneuraminyl)-D-galactosyl-D-glucosylceramide. D-Galactosyl-N-acetyl-D-galactosaminyl-(N-acetylneuraminyl)-D-galactosyl-D-glucosylceramide + H2O <=> N-Acetyl-D-galactosaminyl-(N-acetylneuraminyl)-D-galactosyl-D-glucosylceramide + D-Galactose (R04633, EC 3.2.1.23). Catalysed by beta-galactosidase: glb1.
* N-Acetyl-D-galactosaminyl-(N-acetylneuraminyl)-D-galactosyl-D-glucosylceramide <=> GM3. N-Acetyl-D-galactosaminyl-(N-acetylneuraminyl)-D-galactosyl-D-glucosylceramide + H2O <=> GM3 + N-Acetyl-D-galactosamine (R04586, EC 3.2.1.52). Catalysed by hexosaminidase: 107655935, hexa, 107700931.
* GM3 <=> Lactosylceramide. Lactosylceramide + N-Acetylneuraminate <=> GM3 + H2O (R03491, EC 3.2.1.18). Catalysed by sialidase-1: 107677466, 107677467, 107694326, 107694358; sialidase-2/3/4: neu4, 107681093, 107681103, 107703493, neu3.2, 107703553.
* 21-Deoxycortisol <=> 11beta-Hydroxyprogesterone. 21-Deoxycortisol + [Oxidized NADPH---hemoprotein reductase] + H2O <=> 11beta-Hydroxyprogesterone + [Reduced NADPH---hemoprotein reductase] + Oxygen (R04852, EC 1.14.14.19). Catalysed by steroid 17alpha-monooxygenase / 17alpha-hydroxyprogesterone deacetylase: cyp17a2, cyp17a1.
* 5-Hydroxyindoleacetaldehyde <=> 5-Hydroxyindoleacetate. 5-Hydroxyindoleacetaldehyde + NAD+ + H2O <=> 5-Hydroxyindoleacetate + H+ + NADH (R04903, EC 1.2.1.3). Catalysed by aldehyde dehydrogenase (NAD+): 107657568, 107658477, 107661754, 107662045, aldh3a2a, 107693504, 107702922, 107704805; aldehyde dehydrogenase family 9 member A1: 107668102, aldh9a1b, 107695268; aldehyde dehydrogenase family 7 member A1: aldh7a1.
* 5-Hydroxyindoleacetaldehyde <=> 5-Hydroxyindoleacetate. 5-Hydroxyindoleacetaldehyde + Oxygen + H2O <=> 5-Hydroxyindoleacetate + Hydrogen peroxide (R04904, EC 1.2.3.1). Catalysed by aldehyde oxidase: 107653532, 107687882.
* 5-Hydroxykynurenamine <=> 4,6-Dihydroxyquinoline. 5-Hydroxykynurenamine + H2O + Oxygen <=> 4,6-Dihydroxyquinoline + Ammonia + Hydrogen peroxide + H2O (R04908, EC 1.4.3.4). Catalysed by monoamine oxidase: maoa, 107678040, 107688586, 107695498.
* 5-Hydroxykynurenamine <=> 5-Hydroxykynurenine. 5-Hydroxykynurenamine + CO2 <=> 5-Hydroxykynurenine (R04909, EC 4.1.1.28). Catalysed by aromatic-L-amino-acid/L-tryptophan decarboxylase: ddc, 107704081.
* Se-Methyl-L-selenocysteine <=> Methaneselenol. Se-Methyl-L-selenocysteine + H2O <=> Pyruvate + Ammonia + Methaneselenol (R09366, EC 4.4.1.1, 4.4.1.13). Catalysed by kynurenine---oxoglutarate transaminase / cysteine-S-conjugate beta-lyase / glutamine---phenylpyruvate transaminase: kyat1, 107698888; cystathionine gamma-lyase: 107673554, 107673555, 107685307.
* L-Selenocystathionine <=> Selenohomocysteine. L-Selenocystathionine + H2O <=> Selenohomocysteine + Ammonia + Pyruvate (R04941, EC 4.4.1.13). Catalysed by kynurenine---oxoglutarate transaminase / cysteine-S-conjugate beta-lyase / glutamine---phenylpyruvate transaminase: kyat1, 107698888.
* Selenohomocysteine <=> L-Selenomethionine. Selenohomocysteine + 5-Methyltetrahydropteroyltri-L-glutamate <=> L-Selenomethionine + Tetrahydropteroyltri-L-glutamate (R09365, EC 2.1.1.13). Catalysed by 5-methyltetrahydrofolate--homocysteine methyltransferase: mtr.
* L-Selenomethionine <=> Methaneselenol. L-Selenomethionine + H2O <=> Methaneselenol + Ammonia + 2-Oxobutanoate (R04770, EC 4.4.1.1). Catalysed by cystathionine gamma-lyase: 107673554, 107673555, 107685307.
* L-Selenomethionine <=> Selenomethionyl-tRNA(Met). ATP + L-Selenomethionine + tRNA(Met) <=> AMP + Diphosphate + Selenomethionyl-tRNA(Met) (R04773, EC 6.1.1.10). Catalysed by methionyl-tRNA synthetase: mars2 (107677721), mars1 (107681267), 107683618.
* D-Urobilinogen <=> Bilirubin beta-diglucuronide. Bilirubin beta-diglucuronide + 2 H2O + 3 Reduced acceptor <=> D-Urobilinogen + 2 D-Glucuronate + 3 Acceptor (R04979, EC 3.2.1.31). Catalysed by beta-glucuronidase: 107654306, gusb.
* GA1 <=> GA2. GA1 + H2O <=> GA2 + D-Galactose (R05112, EC 3.2.1.23). Catalysed by beta-galactosidase: glb1.
* GA2 <=> Lactosylceramide. GA2 + H2O <=> Lactosylceramide + N-Acetyl-D-galactosamine (R03492, EC 3.2.1.52). Catalysed by hexosaminidase: 107655935, hexa, 107700931.
* trans-3-Chloroacrylic acid <=> trans-3-Chloroallyl aldehyde. trans-3-Chloroallyl aldehyde + H2O <=> trans-3-Chloroacrylic acid + 2 H+ (R05237, EC 1.2.1.3). Catalysed by aldehyde dehydrogenase (NAD+): 107657568, 107658477, 107661754, 107662045, aldh3a2a, 107693504, 107702922, 107704805.
* trans-3-Chloroallyl aldehyde <=> trans-3-Chloro-2-propene-1-ol. trans-3-Chloro-2-propene-1-ol + NAD+ <=> trans-3-Chloroallyl aldehyde + NADH + H+ (R05233, EC 1.1.1.1). Catalysed by S-(hydroxymethyl)glutathione dehydrogenase / alcohol dehydrogenase: 107662955, 107666441, adh8b, 107669098, 107680974, 107695031, 107696300.
* cis-3-Chloroacrylic acid <=> cis-3-Chloroallyl aldehyde. cis-3-Chloroallyl aldehyde + H2O <=> cis-3-Chloroacrylic acid + 2 H+ (R05238, EC 1.2.1.3). Catalysed by aldehyde dehydrogenase (NAD+): 107657568, 107658477, 107661754, 107662045, aldh3a2a, 107693504, 107702922, 107704805.
* cis-3-Chloroallyl aldehyde <=> cis-3-Chloro-2-propene-1-ol. cis-3-Chloro-2-propene-1-ol + NAD+ <=> cis-3-Chloroallyl aldehyde + NADH + H+ (R05234, EC 1.1.1.1). Catalysed by S-(hydroxymethyl)glutathione dehydrogenase / alcohol dehydrogenase: 107662955, 107666441, adh8b, 107669098, 107680974, 107695031, 107696300.
* Chloroacetic acid <=> Chloroacetaldehyde. Chloroacetaldehyde + NAD+ + H2O <=> Chloroacetic acid + NADH + H+ (R05286, EC 1.2.1.3). Catalysed by aldehyde dehydrogenase (NAD+): 107657568, 107658477, 107661754, 107662045, aldh3a2a, 107693504, 107702922, 107704805.
* cis-2-Chloro-4-carboxymethylenebut-2-en-1,4-olide <=> 2-Chloromaleylacetate. cis-2-Chloro-4-carboxymethylenebut-2-en-1,4-olide + H2O <=> 2-Chloromaleylacetate (R05511, EC 3.1.1.45). Catalysed by carboxymethylenebutenolidase: 107686715.
* Reduced riboflavin <=> Riboflavin. Reduced riboflavin + NADP+ <=> Riboflavin + NADPH + H+ (R05707, EC 1.5.1.30). Catalysed by biliverdin reductase / flavin reductase: 107670601, 107692505.
* 1-Phosphatidyl-1D-myo-inositol 3,5-bisphosphate <=> 1-Phosphatidyl-1D-myo-inositol 3-phosphate. ATP + 1-Phosphatidyl-1D-myo-inositol 3-phosphate <=> ADP + 1-Phosphatidyl-1D-myo-inositol 3,5-bisphosphate (R05802, EC 2.7.1.150). Catalysed by 1-phosphatidylinositol-3-phosphate 5-kinase: 107681306, pikfyve (107690613).
* Sialyl-Tn antigen <=> Tn antigen. CMP-N-acetylneuraminate + Tn antigen <=> CMP + Sialyl-Tn antigen (R05911, EC 2.4.3.3). Catalysed by alpha-N-acetylgalactosaminide alpha-2,6-sialyltransferase (sialyltransferase 7A): 107660869, st6galnac1.1, 107692092, 107692094.
* GT1aalpha <=> GD1a. CMP-N-acetylneuraminate + GD1a <=> CMP + GT1aalpha (R05945). Catalysed by N-acetylgalactosaminide alpha-2,6-sialyltransferase (sialyltransferase 7F): 107661616, 107675765.
* GQ1balpha <=> GT1b. CMP-N-acetylneuraminate + GT1b <=> CMP + GQ1balpha (R05951). Catalysed by N-acetylgalactosaminide alpha-2,6-sialyltransferase (sialyltransferase 7F): 107661616, 107675765.
* GD1a <=> GM1b. CMP-N-acetylneuraminate + GM1b <=> CMP + GD1a (R05959, EC 2.4.3.7). Catalysed by N-acetylgalactosaminide alpha-2,6-sialyltransferase (sialyltransferase 7C): st6galnac3, 107703200; N-acetylgalactosaminide alpha-2,6-sialyltransferase (sialyltransferase 7D): 107661558, 107675764; N-acetylgalactosaminide alpha-2,6-sialyltransferase (sialyltransferase 7E): 107657873, st6galnac5a (107681827), 107700626, 107703199; N-acetylgalactosaminide alpha-2,6-sialyltransferase (sialyltransferase 7F): 107661616, 107675765.
* Forssman antigen <=> Globoside. UDP-N-acetyl-D-galactosamine + Globoside <=> UDP + Forssman antigen (R05965, EC 2.4.1.88). Catalysed by globoside alpha-N-acetylgalactosaminyltransferase: 107680407, gbgt1l1, 107687663, 107687696, 107687702, 107703160.
* Forssman antigen <=> Globoside. H2O + Forssman antigen <=> N-Acetyl-D-galactosamine + Globoside (R05966, EC 3.2.1.49). Catalysed by alpha-N-acetylgalactosaminidase: naga (107669032).
* Sialyl-3-paragloboside <=> IV3NeuAc,III3Fuc-nLc4Cer. GDP-L-fucose + Sialyl-3-paragloboside <=> GDP + IV3NeuAc,III3Fuc-nLc4Cer (R06075, EC 2.4.1.-). Catalysed by galactoside alpha-1,3-fucosyltransferase 7: 107683322, fut7 (107692279).
* Type IA glycolipid <=> IV2Fuc-Lc4Cer. UDP-N-acetyl-D-galactosamine + IV2Fuc-Lc4Cer <=> UDP + Type IA glycolipid (R06167, EC 2.4.1.40). Catalysed by histo-blood group ABO system transferase: 107680349, 107687664, 107687695, 107694233.
* L-Allothreonine <=> Glycine. L-Allothreonine <=> Glycine + Acetaldehyde (R06171, EC 4.1.2.48). Catalysed by threonine aldolase: 107684134.
* Type II A antigen <=> IV2Fuc-nLc4Cer. UDP-N-acetyl-D-galactosamine + IV2Fuc-nLc4Cer <=> UDP + Type II A antigen (R06187, EC 2.4.1.40). Catalysed by histo-blood group ABO system transferase: 107680349, 107687664, 107687695, 107694233.
* Type IIIH glycolipid <=> Type IIIA glycolipid. UDP-N-acetyl-D-galactosamine + Type IIIH glycolipid <=> UDP + Type IIIA glycolipid (R06197, EC 2.4.1.40). Catalysed by histo-blood group ABO system transferase: 107680349, 107687664, 107687695, 107694233.
* 20-HETE <=> Arachidonate. Arachidonate + [Reduced NADPH---hemoprotein reductase] + Oxygen <=> 20-HETE + [Oxidized NADPH---hemoprotein reductase] + H2O (R07041, EC 1.14.14.80). Catalysed by long-chain fatty acid omega-monooxygenase: 107683164.
* 11H-14,15-EETA <=> 15(S)-HPETE. 15(S)-HPETE <=> 11H-14,15-EETA (R07043, EC 1.14.14.1). Catalysed by cytochrome P450 family 2 subfamily J: 107665313.
* 15(S)-HPETE <=> (15S)-15-Hydroxy-5,8,11-cis-13-trans-eicosatetraenoate. 2 Glutathione + 15(S)-HPETE <=> Glutathione disulfide + (15S)-15-Hydroxy-5,8,11-cis-13-trans-eicosatetraenoate + H2O (R07035, EC 1.11.1.12). Catalysed by phospholipid-hydroperoxide glutathione peroxidase: 107660382.
* 15(S)-HPETE <=> 15H-11,12-EETA (R07042, EC 1.14.14.1). Catalysed by cytochrome P450 family 2 subfamily J: 107665313.
* 15H-11,12-EETA <=> 11,12,15-THETA. 15H-11,12-EETA + H2O <=> 11,12,15-THETA (R07044, EC 1.14.14.1). Catalysed by cytochrome P450 family 2 subfamily J: 107665313.
* 11H-14,15-EETA <=> 11,14,15-THETA. 11H-14,15-EETA + H2O <=> 11,14,15-THETA (R07045, EC 1.14.14.1). Catalysed by cytochrome P450 family 2 subfamily J: 107665313.
* 19(S)-HETE <=> Arachidonate. Arachidonate + [Reduced NADPH---hemoprotein reductase] + Oxygen <=> 19(S)-HETE + [Oxidized NADPH---hemoprotein reductase] + H2O (R07046, EC 1.14.14.1, 1.14.14.80). Catalysed by cytochrome P450 family 2 subfamily J: 107665313; long-chain fatty acid omega-monooxygenase: 107683164.
* 9(10)-EpOME <=> Linoleate. Linoleate + Oxygen + NADPH + H+ <=> 9(10)-EpOME + NADP+ + H2O (R07055, EC 1.14.14.1). Catalysed by cytochrome P450 family 2 subfamily J: 107665313; cytochrome P450 family 3 subfamily A: 107662714, 107680745, 107680747, cyp3c4, 107703407.
* 12(13)-EpOME <=> Linoleate. Linoleate + Oxygen + NADPH + H+ <=> 12(13)-EpOME + NADP+ + H2O (R07056, EC 1.14.14.1). Catalysed by cytochrome P450 family 2 subfamily J: 107665313; cytochrome P450 family 3 subfamily A: 107662714, 107680745, 107680747, cyp3c4, 107703407.
* 1-(1-Alkenyl)-sn-glycero-3-phosphoethanolamine <=> O-1-Alk-1-enyl-2-acyl-sn-glycero-3-phosphoethanolamine. O-1-Alk-1-enyl-2-acyl-sn-glycero-3-phosphoethanolamine + H2O <=> 1-(1-Alkenyl)-sn-glycero-3-phosphoethanolamine + Carboxylate (R07379, EC 3.1.1.4). Catalysed by secretory phospholipase A2: pla2g12b, pla2g3, 107665940, 107672398, 107674667, 107687982, 107687988, pla2g12a, 107694032, 107702679, 107703140, 107703141, 107703142, 107703381, 107704109; phospholipase B1, membrane-associated: 107654820, plb1; cytosolic phospholipase A2: 107654280, pla2g4c, 107677770, 107689769, 107689812, 107693742, 107696149, 107698318, 107701849, 107701850, 107701851, 107701853; calcium-independent phospholipase A2: 107667889, 107704553; HRAS-like suppressor 3: 107676524, 107680588, 107680652, 107694489, 107703067.
* 1-(1-Alkenyl)-sn-glycero-3-phosphoethanolamine <=> 1-(1-Alkenyl)-sn-glycerol. 1-(1-Alkenyl)-sn-glycero-3-phosphoethanolamine + H2O <=> 1-(1-Alkenyl)-sn-glycerol + Ethanolamine phosphate (R07380, EC 3.1.4.-). Catalysed by ectonucleotide pyrophosphatase/phosphodiesterase family member 6: 107678635, enpp6 (107688019).

This pathway is Metabolic pathways - Sinocyclocheilus anshuiensis.
KEGG pathway sanh01100
